heme b biosynthesis II (oxygen-independent) in an organism or community that the file does not name
Subsystem of ecoli_k12_genome (kshitijtandon/fisabio-gapseq-workshop), a genome-scale metabolic model of an organism or community that the file does not name. It holds 3 reactions and 2 genes.

- 4 H+ + UroporphyrinogenIII → 4 CO2 + CoproporphyrinogenIII in the cytosol. Uroporphyrinogen-III carboxy-lyase (EC 4.1.1.37), encoded by NP_418425.1. KEGG R03197; MetaNetX MNXR105140.
- 2 S-Adenosyl-L-methionine + CoproporphyrinogenIII → 2 CO2 + 2 L-Methionine + ProtoporphyrinogenIX + 2 5'-Deoxyadenosine in the cytosol. coproporphyrinogen-III:S-adenosyl-L-methionine oxidoreductase(decarboxylating) (EC 1.3.98.3), encoded by NP_418303.2. KEGG R06895; MetaNetX MNXR96881.
- 4 H+ + UroporphyrinogenI → 4 CO2 + CoproporphyrinogenI in the cytosol. Uroporphyrinogen I carboxy-lyase (EC 4.1.1.37), encoded by NP_418425.1. KEGG R04972; MetaNetX MNXR105141.

Genes: NP_418425.1, NP_418303.2